Pichia pastoris genome-scale metabolic model (pkocabas80/iPichia2): Glutathione metabolism
Organism: Komagataella pastoris
4 reactions and 2 genes.

1. RX:glutathione R-transferase, EC 2.5.1.18
   glutathione + rx → halide + r-s-glutathione  (cytosol)
   Genes: PAS_chr2-1_0315
   Note: Included by getKEGGModelFromOrganism (without HMMs)

2. (5-glutamyl)-peptide:amino-acid 5-glutamyltransferase, EC 2.3.2.2
   H2O + r-s-glutathione → l-glutamate + r-s-cysteinylglycine  (cytosol)
   Note: Included by getKEGGModelFromOrganism (without HMMs)

3. glutathione:hydrogen-peroxide oxidoreductase, EC 1.11.1.9
   Hydrogen peroxide + 2 glutathione → 2 H2O + glutathione disulfide  (cytosol)
   Note: Included by getKEGGModelFromOrganism (without HMMs)

4. glutathione:NADP+ oxidoreductase, EC 1.8.1.7
   h+ + NADPH + glutathione disulfide → NADP+ + 2 glutathione  (cytosol)
   Genes: PAS_chr3_1011
   Note: Included by getKEGGModelFromOrganism (without HMMs)